Transport, Inner Membrane in Actinomyces urogenitalis DSM 15434
Subsystem of EMBL GEMs Actinomyces urogenitalis DSM 15434, a genome-scale metabolic model of Actinomyces urogenitalis DSM 15434. It holds 86 reactions and 36 genes.
The model file names no subsystems; reactions are grouped by the subsystem or pathway that their identifiers have in BiGG, VMH, KEGG or MetaCyc, so a group may be only a fragment of its pathway.

1. 1,2 diacylglycerol transport via flipping (periplasm to cytoplasm, n-C12:0) (12DGR120tipp)
   1,2-Diacyl-sn-glycerol (didodecanoyl, n-C12:0) [periplasm] -> 1,2-Diacyl-sn-glycerol (didodecanoyl, n-C12:0) [cytosol]

2. 1,2 diacylglycerol transport via flipping (periplasm to cytoplasm, n-C14:0) (12DGR140tipp)
   1,2-Diacyl-sn-glycerol (ditetradecanoyl, n-C14:0) [periplasm] -> 1,2-Diacyl-sn-glycerol (ditetradecanoyl, n-C14:0) [cytosol]

3. 1,2 diacylglycerol transport via flipping (periplasm to cytoplasm, n-C14:1) (12DGR141tipp)
   1,2-Diacyl-sn-glycerol (ditetradec-7-enoyl, n-C14:1) [periplasm] -> 1,2-Diacyl-sn-glycerol (ditetradec-7-enoyl, n-C14:1) [cytosol]

4. 1,2 diacylglycerol transport via flipping (periplasm to cytoplasm, n-C16:0) (12DGR160tipp)
   1,2-Diacyl-sn-glycerol (dihexadecanoyl, n-C16:0) [periplasm] -> 1,2-Diacyl-sn-glycerol (dihexadecanoyl, n-C16:0) [cytosol]

5. 1,2 diacylglycerol transport via flipping (periplasm to cytoplasm, n-C16:1) (12DGR161tipp)
   1,2-Diacyl-sn-glycerol (dihexadec-9-enoyl, n-C16:1) [periplasm] -> 1,2-Diacyl-sn-glycerol (dihexadec-9-enoyl, n-C16:1) [cytosol]

6. 1,2 diacylglycerol transport via flipping (periplasm to cytoplasm, n-C18:1) (12DGR181tipp)
   1,2-Diacyl-sn-glycerol (dioctadec-11-enoyl, n-C18:1) [periplasm] -> 1,2-Diacyl-sn-glycerol (dioctadec-11-enoyl, n-C18:1) [cytosol]

7. 2-Acyl-sn-glycero-3-phosphoethanolamine (n-C12:0) transporter via facilitated diffusion (periplasm) (2AGPE120tipp)
   2-Acyl-sn-glycero-3-phosphoethanolamine (n-C12:0) [periplasm] -> 2-Acyl-sn-glycero-3-phosphoethanolamine (n-C12:0) [cytosol]

8. 2-Acyl-sn-glycero-3-phosphoethanolamine (n-C14:0) transporter via facilitated diffusion (periplasm) (2AGPE140tipp)
   2-Acyl-sn-glycero-3-phosphoethanolamine (n-C14:0) [periplasm] -> 2-Acyl-sn-glycero-3-phosphoethanolamine (n-C14:0) [cytosol]

9. 2-Acyl-sn-glycero-3-phosphoethanolamine (n-C14:1) transporter via facilitated diffusion (periplasm) (2AGPE141tipp)
   2-Acyl-sn-glycero-3-phosphoethanolamine (n-C14:1) [periplasm] -> 2-Acyl-sn-glycero-3-phosphoethanolamine (n-C14:1) [cytosol]

10. 2-Acyl-sn-glycero-3-phosphoethanolamine (n-C16:0) transporter via facilitated diffusion (periplasm) (2AGPE160tipp)
   2-Acyl-sn-glycero-3-phosphoethanolamine (n-C16:0) [periplasm] -> 2-Acyl-sn-glycero-3-phosphoethanolamine (n-C16:0) [cytosol]

11. 2-Acyl-sn-glycero-3-phosphoethanolamine (n-C16:1) transporter via facilitated diffusion (periplasm) (2AGPE161tipp)
   2-Acyl-sn-glycero-3-phosphoethanolamine (n-C16:1) [periplasm] -> 2-Acyl-sn-glycero-3-phosphoethanolamine (n-C16:1) [cytosol]

12. 2-Acyl-sn-glycero-3-phosphoethanolamine (n-C18:0) transporter via facilitated diffusion (periplasm) (2AGPE180tipp)
   2-Acyl-sn-glycero-3-phosphoethanolamine (n-C18:0) [periplasm] -> 2-Acyl-sn-glycero-3-phosphoethanolamine (n-C18:0) [cytosol]

13. 2-Acyl-sn-glycero-3-phosphoethanolamine (n-C18:1) transporter via facilitated diffusion (periplasm) (2AGPE181tipp)
   2-Acyl-sn-glycero-3-phosphoethanolamine (n-C18:1) [periplasm] -> 2-Acyl-sn-glycero-3-phosphoethanolamine (n-C18:1) [cytosol]

14. 4 hydroxyphenylacetate transport in via proton symport periplasm (4HOXPACt2pp)
   H+ [periplasm] + 4-Hydroxyphenylacetate [periplasm] -> H+ [cytosol] + 4-Hydroxyphenylacetate [cytosol]
   Genes: WP_006548300.1 or CYJ26_RS06095 or CYJ26_RS05670

15. Adenine transport via proton symport (reversible) (periplasm) (ADEt2rpp)
   Adenine [periplasm] + H+ [periplasm] <-> Adenine [cytosol] + H+ [cytosol]
   Genes: CYJ26_RS07685

16. L-alanine transport in via proton symport (periplasm) (ALAt2pp)
   L-Alanine [periplasm] + H+ [periplasm] -> L-Alanine [cytosol] + H+ [cytosol]
   Genes: WP_034236152.1

17. L-alanine transport in via sodium symport (periplasm) (ALAt4pp)
   L-Alanine [periplasm] + Sodium [periplasm] -> L-Alanine [cytosol] + Sodium [cytosol]
   Genes: CYJ26_RS02520 or CYJ26_RS02510

18. L-arginine transport via ABC system (periplasm) (ARGabcpp), EC 3.6.3.21
   ATP [cytosol] + H2O [cytosol] + L-Arginine [periplasm] -> ADP [cytosol] + L-Arginine [cytosol] + H+ [cytosol] + Phosphate [cytosol]
   Genes: CYJ26_RS00320 and CYJ26_RS00325

19. L-asparagine reversible transport via proton symport (periplasm) (ASNt2rpp)
   L-Asparagine [periplasm] + H+ [periplasm] <-> L-Asparagine [cytosol] + H+ [cytosol]
   Genes: CYJ26_RS07055

20. Beta-alanine transport in via proton symport (periplasm) (BALAt2pp)
   Beta-Alanine [periplasm] + H+ [periplasm] -> Beta-Alanine [cytosol] + H+ [cytosol]
   Genes: WP_034236152.1

21. Calcium transport via ABC system (periplasm) (CA2abcpp), EC 3.6.3.8
   ATP [cytosol] + H2O [cytosol] + Calcium [periplasm] -> ADP [cytosol] + Calcium [cytosol] + H+ [cytosol] + Phosphate [cytosol]
   Genes: WP_006549673.1

22. Cellobiose transport via PEPPyr PTS (CELBpts)
   Phosphoenolpyruvate [cytosol] + Cellobiose [extracellular space] -> Pyruvate [cytosol] + 6pgg c [cytosol]

23. L-carnitine transport via ABC system (periplasm) (CRNabcpp)
   ATP [cytosol] + H2O [cytosol] + L-Carnitine [periplasm] -> ADP [cytosol] + L-Carnitine [cytosol] + H+ [cytosol] + Phosphate [cytosol]

24. L-carnitine outward transport (H+ antiport) (CRNt2rpp)
   L-Carnitine [periplasm] + H+ [periplasm] <-> L-Carnitine [cytosol] + H+ [cytosol]
   Genes: WP_081449175.1

25. D-carnitine outward transport (H+ antiport) (CRNDt2rpp)
   D-Carnitine [periplasm] + H+ [periplasm] <-> D-Carnitine [cytosol] + H+ [cytosol]
   Genes: WP_081449175.1

26. Crotonobetaine transport via ABC system (periplasm) (CTBTabcpp)
   ATP [cytosol] + H2O [cytosol] + Crotonobetaine [periplasm] -> ADP [cytosol] + Crotonobetaine [cytosol] + H+ [cytosol] + Phosphate [cytosol]

27. Cronobetaine outward transport (H+ antiport) (CTBTt2rpp)
   Crotonobetaine [periplasm] + H+ [periplasm] <-> Crotonobetaine [cytosol] + H+ [cytosol]
   Genes: WP_081449175.1

28. Copper transport via ABC system (periplasm) (CUabcpp), EC 3.6.3.4
   ATP [cytosol] + H2O [cytosol] + Cu2+ [periplasm] -> ADP [cytosol] + Cu2+ [cytosol] + H+ [cytosol] + Phosphate [cytosol]
   Genes: ettA and WP_006549570.1 and WP_006549572.1

29. L-cysteine uptake via ABC system (periplasm) (CYSabcpp), EC 3.6.3.21
   ATP [cytosol] + H2O [cytosol] + L-Cysteine [periplasm] -> ADP [cytosol] + L-Cysteine [cytosol] + H+ [cytosol] + Phosphate [cytosol]
   Genes: CYJ26_RS00330 and CYJ26_RS00320 and CYJ26_RS00325

30. D-alanine transport in via proton symport (periplasm) (DALAt2pp)
   D-Alanine [periplasm] + H+ [periplasm] -> D-Alanine [cytosol] + H+ [cytosol]
   Genes: WP_034236152.1

31. D-arabinose transport via proton antiport (periplasm) (DARBt3ipp)
   H+ [periplasm] + D Arabinose [cytosol] -> H+ [cytosol] + D Arabinose [periplasm]
   Genes: WP_006549899.1

32. D-lactate transport via proton symport (periplasm) (D_LACt2pp)
   H+ [periplasm] + D-Lactate [periplasm] <-> H+ [cytosol] + D-Lactate [cytosol]
   Genes: WP_006548289.1

33. D-serine transport in via proton symport (periplasm) (DSERt2pp)
   H+ [periplasm] + D-Serine [periplasm] -> H+ [cytosol] + D-Serine [cytosol]
   Genes: WP_034236152.1

34. Iron (II) transport via ABC system (GTP) (periplasm) (FE2Gabcpp)
   GTP [cytosol] + H2O [cytosol] + Fe2+ [periplasm] -> Fe2+ [cytosol] + GDP [cytosol] + H+ [cytosol] + Phosphate [cytosol]
   Genes: era

35. Iron (III) transport via ABC system (GTP) (periplasm) (FE3Gabcpp)
   GTP [cytosol] + H2O [cytosol] + Fe3+ [periplasm] -> Fe3+ [cytosol] + GDP [cytosol] + H+ [cytosol] + Phosphate [cytosol]
   Genes: era

36. Enterochelin transport2 via ABC system periplasm (FEENTER2tpp)
   ATP [cytosol] + Enterochelin [cytosol] + H2O [cytosol] -> ADP [cytosol] + H+ [cytosol] + Phosphate [cytosol] + Enterochelin [periplasm]
   Genes: CYJ26_RS02795

37. D-fructose transport via PEP:Pyr PTS (periplasm) (FRUptspp)
   Phosphoenolpyruvate [cytosol] + D-Fructose [periplasm] -> D-Fructose 1-phosphate [cytosol] + Pyruvate [cytosol]

38. Sn-glycerol-3-phosphoglycerol transport via ABC system (periplasm) (G3PGabcpp)
   ATP [cytosol] + H2O [cytosol] + Glycerophosphoglycerol [periplasm] -> ADP [cytosol] + Glycerophosphoglycerol [cytosol] + H+ [cytosol] + Phosphate [cytosol]

39. D-gluconate transport via proton symport, reversible (periplasm) (GLCNt2rpp)
   D-Gluconate [periplasm] + H+ [periplasm] <-> D-Gluconate [cytosol] + H+ [cytosol]
   Genes: WP_006548224.1

40. L-glutamine transport via ABC system (periplasm) (GLNabcpp), EC 3.6.3.21
   ATP [cytosol] + H2O [cytosol] + L-Glutamine [periplasm] -> ADP [cytosol] + L-Glutamine [cytosol] + H+ [cytosol] + Phosphate [cytosol]
   Genes: CYJ26_RS00320 and CYJ26_RS00325

41. Glycine betaine transport via proton symport (periplasm) (GLYBt2pp)
   Glycine betaine [periplasm] + H+ [periplasm] -> Glycine betaine [cytosol] + H+ [cytosol]
   Genes: WP_081449175.1

42. D-glycerate transport via proton symport, reversible (periplasm) (GLYCAt2rpp)
   (R)-Glycerate [periplasm] + H+ [periplasm] <-> (R)-Glycerate [cytosol] + H+ [cytosol]
   Genes: WP_048684187.1

43. Glycolate transport via proton symport, reversible (periplasm) (GLYCLTt2rpp)
   Glycolate [periplasm] + H+ [periplasm] <-> Glycolate [cytosol] + H+ [cytosol]
   Genes: WP_006548289.1

44. Glycerol transport via channel (periplasm) (GLYCtpp)
   Glycerol [cytosol] <-> Glycerol [periplasm]
   Genes: none (spontaneous)

45. Glycine transport in via proton symport (periplasm) (GLYt2pp)
   Glycine [periplasm] + H+ [periplasm] -> Glycine [cytosol] + H+ [cytosol]
   Genes: WP_034236152.1

46. Glycine transport in via sodium symport (periplasm) (GLYt4pp)
   Glycine [periplasm] + Sodium [periplasm] -> Glycine [cytosol] + Sodium [cytosol]
   Genes: CYJ26_RS02520 or CYJ26_RS02510

47. H2O transport via diffusion (periplasm) (H2Otpp)
   H2O [periplasm] <-> H2O [cytosol]
   Genes: none (spontaneous)

48. Hexanoate transport via proton symport, reversible (periplasm) (HEXt2rpp)
   H+ [periplasm] + Hexanoate (n-C6:0) [periplasm] <-> H+ [cytosol] + Hexanoate (n-C6:0) [cytosol]

49. L-histidine transport via ABC system (periplasm) (HISabcpp), EC 3.6.3.21
   ATP [cytosol] + H2O [cytosol] + L-Histidine [periplasm] -> ADP [cytosol] + H+ [cytosol] + L-Histidine [cytosol] + Phosphate [cytosol]
   Genes: CYJ26_RS00320 and CYJ26_RS00325

50. Lactose transport via proton symport (periplasm) (LCTStpp)
   H+ [periplasm] + Lactose [periplasm] <-> H+ [cytosol] + Lactose [cytosol]

51. L-lactate reversible transport via proton symport (periplasm) (L_LACt2rpp)
   H+ [periplasm] + L-Lactate [periplasm] <-> H+ [cytosol] + L-Lactate [cytosol]
   Genes: WP_006548289.1

52. L-lysine transport via ABC system (periplasm) (LYSabcpp), EC 3.6.3.21
   ATP [cytosol] + H2O [cytosol] + L-Lysine [periplasm] -> ADP [cytosol] + H+ [cytosol] + L-Lysine [cytosol] + Phosphate [cytosol]
   Genes: CYJ26_RS00320 and CYJ26_RS00325

53. L-lysine transport in via proton symport (periplasm) (LYSt2pp)
   H+ [periplasm] + L-Lysine [periplasm] -> H+ [cytosol] + L-Lysine [cytosol]
   Genes: CYJ26_RS01390

54. Melibiose transport in via symport (periplasm) (MELIBt2pp)
   H+ [periplasm] + Melibiose [periplasm] -> H+ [cytosol] + Melibiose [cytosol]
   Genes: WP_006547659.1

55. Manganese (Mn+2) transport in via proton symport (periplasm) (MNt2pp)
   H+ [periplasm] + Mn2+ [periplasm] -> H+ [cytosol] + Mn2+ [cytosol]
   Genes: WP_006549141.1

56. Phosphatidate transport via ABC system (n-C12:0, periplasm) (PA120abcpp)
   ATP [cytosol] + H2O [cytosol] + 1,2-didodecanoyl-sn-glycerol 3-phosphate [cytosol] -> ADP [cytosol] + H+ [cytosol] + Phosphate [cytosol] + 1,2-didodecanoyl-sn-glycerol 3-phosphate [periplasm]
   Genes: CYJ26_RS01610

57. Phosphatidate transport via ABC system (n-C14:0, periplasm) (PA140abcpp)
   ATP [cytosol] + H2O [cytosol] + 1,2-ditetradecanoyl-sn-glycerol 3-phosphate [cytosol] -> ADP [cytosol] + H+ [cytosol] + Phosphate [cytosol] + 1,2-ditetradecanoyl-sn-glycerol 3-phosphate [periplasm]
   Genes: CYJ26_RS01610

58. Phosphatidate transport via ABC system (n-C14:1, periplasm) (PA141abcpp)
   ATP [cytosol] + H2O [cytosol] + 1,2-ditetradec-7-enoyl-sn-glycerol 3-phosphate [cytosol] -> ADP [cytosol] + H+ [cytosol] + Phosphate [cytosol] + 1,2-ditetradec-7-enoyl-sn-glycerol 3-phosphate [periplasm]
   Genes: CYJ26_RS01610

59. Phosphatidate transport via ABC system (n-C16:0, periplasm) (PA160abcpp)
   ATP [cytosol] + H2O [cytosol] + 1,2-dihexadecanoyl-sn-glycerol 3-phosphate [cytosol] -> ADP [cytosol] + H+ [cytosol] + Phosphate [cytosol] + 1,2-dihexadecanoyl-sn-glycerol 3-phosphate [periplasm]
   Genes: CYJ26_RS01610

60. Phosphatidate transport via ABC system (n-C16:1, periplasm) (PA161abcpp)
   ATP [cytosol] + H2O [cytosol] + 1,2-dihexadec-9-enoyl-sn-glycerol 3-phosphate [cytosol] -> ADP [cytosol] + H+ [cytosol] + Phosphate [cytosol] + 1,2-dihexadec-9-enoyl-sn-glycerol 3-phosphate [periplasm]
   Genes: CYJ26_RS01610

61. Phosphatidate transport via ABC system (n-C18:1, periplasm) (PA181abcpp)
   ATP [cytosol] + H2O [cytosol] + 1,2-dioctadec-11-enoyl-sn-glycerol 3-phosphate [cytosol] -> ADP [cytosol] + H+ [cytosol] + Phosphate [cytosol] + 1,2-dioctadec-11-enoyl-sn-glycerol 3-phosphate [periplasm]
   Genes: CYJ26_RS01610

62. Phosphatidylethanolamine transport via ABC system (n-C12:0, periplasm) (PE120abcpp)
   ATP [cytosol] + H2O [cytosol] + Phosphatidylethanolamine (didodecanoyl, n-C12:0) [cytosol] -> ADP [cytosol] + H+ [cytosol] + Phosphate [cytosol] + Phosphatidylethanolamine (didodecanoyl, n-C12:0) [periplasm]
   Genes: CYJ26_RS02795 or CYJ26_RS01610

63. Phosphatidylethanolamine transport via ABC system (n-C14:0, periplasm) (PE140abcpp)
   ATP [cytosol] + H2O [cytosol] + Phosphatidylethanolamine (ditetradecanoyl, n-C14:0) [cytosol] -> ADP [cytosol] + H+ [cytosol] + Phosphate [cytosol] + Phosphatidylethanolamine (ditetradecanoyl, n-C14:0) [periplasm]
   Genes: CYJ26_RS01610

64. Phosphatidylethanolamine transport via ABC system (n-C14:1, periplasm) (PE141abcpp)
   ATP [cytosol] + H2O [cytosol] + Phosphatidylethanolamine (ditetradec-7-enoyl, n-C14:1) [cytosol] -> ADP [cytosol] + H+ [cytosol] + Phosphate [cytosol] + Phosphatidylethanolamine (ditetradec-7-enoyl, n-C14:1) [periplasm]
   Genes: CYJ26_RS01610

65. Phosphatidylethanolamine transport via ABC system (n-C16:0, periplasm) (PE160abcpp)
   ATP [cytosol] + H2O [cytosol] + Phosphatidylethanolamine (dihexadecanoyl, n-C16:0) [cytosol] -> ADP [cytosol] + H+ [cytosol] + Phosphate [cytosol] + Phosphatidylethanolamine (dihexadecanoyl, n-C16:0) [periplasm]
   Genes: CYJ26_RS02795 or CYJ26_RS01610

66. Phosphatidylethanolamine transport via ABC system (n-C16:1, periplasm) (PE161abcpp)
   ATP [cytosol] + H2O [cytosol] + Phosphatidylethanolamine (dihexadec-9enoyl, n-C16:1) [cytosol] -> ADP [cytosol] + H+ [cytosol] + Phosphate [cytosol] + Phosphatidylethanolamine (dihexadec-9enoyl, n-C16:1) [periplasm]
   Genes: CYJ26_RS02795 or CYJ26_RS01610

67. Phosphatidylethanolamine transport via ABC system (n-C18:0, periplasm) (PE180abcpp)
   ATP [cytosol] + H2O [cytosol] + Phosphatidylethanolamine (dioctadecanoyl, n-C18:0) [cytosol] -> ADP [cytosol] + H+ [cytosol] + Phosphate [cytosol] + Phosphatidylethanolamine (dioctadecanoyl, n-C18:0) [periplasm]
   Genes: CYJ26_RS02795 or CYJ26_RS01610

68. Phosphatidylethanolamine transport via ABC system (n-C18:1, periplasm) (PE181abcpp)
   ATP [cytosol] + H2O [cytosol] + Phosphatidylethanolamine (dioctadec-11-enoyl, n-C18:1) [cytosol] -> ADP [cytosol] + H+ [cytosol] + Phosphate [cytosol] + Phosphatidylethanolamine (dioctadec-11-enoyl, n-C18:1) [periplasm]
   Genes: CYJ26_RS02795 or CYJ26_RS01610

69. Phosphatidylglycerol transport via ABC system (n-C12:0, periplasm) (PG120abcpp)
   ATP [cytosol] + H2O [cytosol] + Phosphatidylglycerol (didodecanoyl, n-C12:0) [cytosol] -> ADP [cytosol] + H+ [cytosol] + Phosphate [cytosol] + Phosphatidylglycerol (didodecanoyl, n-C12:0) [periplasm]
   Genes: CYJ26_RS01610

70. Phosphatidylglycerol transport via ABC system (n-C14:0, periplasm) (PG140abcpp)
   ATP [cytosol] + H2O [cytosol] + Phosphatidylglycerol (ditetradecanoyl, n-C14:0) [cytosol] -> ADP [cytosol] + H+ [cytosol] + Phosphate [cytosol] + Phosphatidylglycerol (ditetradecanoyl, n-C14:0) [periplasm]
   Genes: CYJ26_RS01610

71. Phosphatidylglycerol transport via ABC system (n-C14:1, periplasm) (PG141abcpp)
   ATP [cytosol] + H2O [cytosol] + Phosphatidylglycerol (ditetradec-7-enoyl, n-C14:1) [cytosol] -> ADP [cytosol] + H+ [cytosol] + Phosphate [cytosol] + Phosphatidylglycerol (ditetradec-7-enoyl, n-C14:1) [periplasm]
   Genes: CYJ26_RS01610

72. Phosphatidylglycerol transport via ABC system (n-C16:0, periplasm) (PG160abcpp)
   ATP [cytosol] + H2O [cytosol] + Phosphatidylglycerol (dihexadecanoyl, n-C16:0) [cytosol] -> ADP [cytosol] + H+ [cytosol] + Phosphate [cytosol] + Phosphatidylglycerol (dihexadecanoyl, n-C16:0) [periplasm]
   Genes: CYJ26_RS01610

73. Phosphatidylglycerol transport via ABC system (n-C16:1, periplasm) (PG161abcpp)
   ATP [cytosol] + H2O [cytosol] + Phosphatidylglycerol (dihexadec-9-enoyl, n-C16:1) [cytosol] -> ADP [cytosol] + H+ [cytosol] + Phosphate [cytosol] + Phosphatidylglycerol (dihexadec-9-enoyl, n-C16:1) [periplasm]
   Genes: CYJ26_RS01610

74. Phosphatidylglycerol transport via ABC system (n-C18:1, periplasm) (PG181abcpp)
   ATP [cytosol] + H2O [cytosol] + Phosphatidylglycerol (dioctadec-11-enoyl, n-C18:1) [cytosol] -> ADP [cytosol] + H+ [cytosol] + Phosphate [cytosol] + Phosphatidylglycerol (dioctadec-11-enoyl, n-C18:1) [periplasm]
   Genes: CYJ26_RS01610

75. Phosphatidylglycerophosphate transport via ABC system (n-C16:0, periplasm) (PGP160abcpp)
   ATP [cytosol] + H2O [cytosol] + Phosphatidylglycerophosphate (dihexadecanoyl, n-C16:0) [cytosol] -> ADP [cytosol] + H+ [cytosol] + Phosphate [cytosol] + Phosphatidylglycerophosphate (dihexadecanoyl, n-C16:0) [periplasm]
   Genes: CYJ26_RS02795 or CYJ26_RS01610

76. Protoheme transport via ABC system (periplasm) (PHEMEabcpp), EC 3.6.3.41
   ATP [cytosol] + H2O [cytosol] + Protoheme [cytosol] -> ADP [cytosol] + H+ [cytosol] + Phosphate [cytosol] + Protoheme [periplasm]

77. L-proline reversible transport via proton symport (periplasm) (PROt2rpp)
   H+ [periplasm] + L-Proline [periplasm] <-> H+ [cytosol] + L-Proline [cytosol]
   Genes: WP_081449175.1

78. D-ribose transport via ABC system (periplasm) (RIBabcpp), EC 3.6.3.17
   ATP [cytosol] + H2O [cytosol] + D-Ribose [periplasm] -> ADP [cytosol] + H+ [cytosol] + Phosphate [cytosol] + D-Ribose [cytosol]
   Genes: WP_006548561.1

79. Salmochelin S4 transport via ABC system periplasm (SALCHS4abcpp)
   ATP [cytosol] + H2O [cytosol] + Salmochelin-S4 [cytosol] -> ADP [cytosol] + H+ [cytosol] + Phosphate [cytosol] + Salmochelin-S4 [periplasm]
   Genes: CYJ26_RS02795

80. Uracil transport in via proton symport (periplasm) (URAt2pp)
   H+ [periplasm] + Uracil [periplasm] -> H+ [cytosol] + Uracil [cytosol]
   Genes: WP_006547927.1

81. Arsenate reversible transport via symport (periplasm) (ASO4rt2rpp)
   H+ [periplasm] + Arsenate [periplasm] <-> Arsenate [cytosol] + H+ [cytosol]
   Genes: WP_006548245.1

82. Arsenate transporter via sodium antiport (periplasm) (ASO4t4pp)
   Arsenate [cytosol] + Sodium [periplasm] -> Sodium [cytosol] + Arsenate [periplasm]

83. Glutathione export via ABC system (cytoplasm to periplasm) (GTHRDabc2pp)
   ATP [cytosol] + Reduced glutathione [cytosol] + H2O [cytosol] -> ADP [cytosol] + H+ [cytosol] + Phosphate [cytosol] + Reduced glutathione [periplasm]
   Genes: WP_040319563.1

84. Reduced glutathione via ABC system (periplasm) (GTHRDabcpp)
   ATP [cytosol] + H2O [cytosol] + Reduced glutathione [periplasm] -> ADP [cytosol] + Reduced glutathione [cytosol] + H+ [cytosol] + Phosphate [cytosol]
   Genes: (CYJ26_RS07375 and CYJ26_RS07365 and WP_006547665.1 and WP_040319738.1) or (CYJ26_RS07375 and WP_006547665.1 and CYJ26_RS02685 and WP_040319738.1)

85. L-threonine transport via ABC system (periplasm) (THRabcpp)
   ATP [cytosol] + H2O [cytosol] + L-Threonine [periplasm] -> ADP [cytosol] + H+ [cytosol] + Phosphate [cytosol] + L-Threonine [cytosol]

86. L-threonine efflux transport via proton antiport (periplasm) (THRt2pp)
   L-Threonine [cytosol] + H+ [periplasm] -> H+ [cytosol] + L-Threonine [periplasm]
   Genes: WP_006548166.1